Lreu_merged (Lactobacillus_reuteri_MM41A_GEM): Amino Acid Metabolism
Organism: Limosilactobacillus reuteri
10 reactions and 8 genes.
The model file names no subsystems; reactions are grouped by the subsystem or pathway that their identifiers have in BiGG, VMH, KEGG or MetaCyc, so a group may be only a fragment of its pathway.

reaction | equation | compartment | EC | gene rule | PMID
2 hydroxy 3 methylbutanoate dehydrogenase | 3-Methyl-2-oxobutanoate + H+ + NADH <-> 2 hydroxy 3 methyl butanoate + NAD+ | cytosol | - | MBLCLPDI_02031 | -
2 hydroxy 3 methylpentanoate dehydrogenase | (S)-3-Methyl-2-oxopentanoate + H+ + NADH <-> 2 hydroxy 3 methyl pentanoate + NAD+ | cytosol | - | MBLCLPDI_02031 | -
L 2 hydroxyisocaproate dehydrogenase | 4-Methyl-2-oxopentanoate + H+ + NADH <-> L 2 hydroxyisocaproate + NAD+ | cytosol | - | (MBLCLPDI_02031) or (MBLCLPDI_00210 or lp_2349_missing or lp_0350_missing) | -
2 oxobutanoyl coa phosphotransacetylation | 2-Methylbutanoyl-CoA + Phosphate -> 2 methylbutanoyl p + CoA | cytosol | - | MBLCLPDI_00439 | -
2 methylbutanoyl p acyl kinase | 2 methylbutanoyl p + ADP -> 2 methyl butanoic acid + ATP | cytosol | - | LLMG_RS11480_missing or MBLCLPDI_00611 | -
Isovaleryl coa phosphotransacetylation | Isovaleryl-CoA + Phosphate -> CoA + Isovaleryl phosphate | cytosol | - | MBLCLPDI_00439 | -
Isovaleryl p acyl kinase | ADP + Isovaleryl phosphate -> 3 methylbutanoic acid + ATP | cytosol | - | LLMG_RS11480_missing or MBLCLPDI_00611 | -
Isobutyryl phosphotransacetylase | Isobutyryl-CoA + Phosphate -> CoA + Isobutyryl phosphate | cytosol | - | MBLCLPDI_00439 | -
Isobutyryl p acyl kinase | ADP + Isobutyryl phosphate -> 2 methylpropanoic acid + ATP | cytosol | - | LLMG_RS11480_missing or MBLCLPDI_00611 | -
Tyrosyl tRNA synthetase | ATP + TRNA(Tyr) + L-Tyrosine -> AMP + H+ + Diphosphate + L-Tyrosyl-tRNA(Tyr) | cytosol | - | MBLCLPDI_00154 | -